Reference model reut: Aminosugars metabolism
Organism: Cupriavidus necator H16
10 reactions and 11 genes.

1. predicted acid phosphatase (NAcetyl-Dmannosamine) (ACMANAPP), EC 3.1.3.-
   Phosphate + N-Acetyl-D-mannosamine ⇌ H2O + N-Acetyl-D-mannosamine 6-phosphate  (cytosol)
   Genes: (H16_A0520) or (H16_B0594) or (H16_B1063) or (H16_A0168)

2. phosphoglucosamine mutase (PGAMT), EC 5.4.2.10
   D-Glucosamine 1-phosphate ⇌ D-Glucosamine 6-phosphate  (cytosol)
   Genes: H16_A2445

3. glucosamine-6-phosphate deaminase (GM6PD), EC 3.5.99.6
   D-Glucosamine 6-phosphate + H2O → Ammonium + D-Fructose 6-phosphate  (cytosol)
   Genes: H16_A0315

4. glutamine-fructose-6-phosphate transaminase (GF6PT), EC 2.6.1.16
   D-Fructose 6-phosphate + L-Glutamine → L-Glutamate + D-Glucosamine 6-phosphate  (cytosol)
   Genes: H16_A0263

5. Nacetylglucosamine-6-phosphate deacetylase (ACG6PD), EC 3.5.1.25
   N-Acetyl-D-glucosamine 6-phosphate + H2O → Acetate + D-Glucosamine 6-phosphate  (cytosol)
   Genes: H16_A0314

6. glucosamine-1-phosphate Nacetyltransferase (GA1PACT), EC 2.3.1.157
   D-Glucosamine 1-phosphate + Acetyl-CoA → CoA + N-Acetyl-D-glucosamine 1-phosphate + H+  (cytosol)
   Genes: H16_A0262

7. UDP-Nacetylglucosamine diphosphorylase (UNAGDP), EC 2.7.7.23
   UTP + N-Acetyl-D-glucosamine 1-phosphate → Diphosphate + UDP-N-acetyl-D-glucosamine  (cytosol)
   Genes: H16_A0262

8. UDP-Nacetylglucosamine 1-carboxyvinyltransfera se (UNAGCVT), EC 2.5.1.7
   Phosphoenolpyruvate + UDP-N-acetyl-D-glucosamine → Phosphate + UDP-N-acetyl-3-(1-carboxyvinyl)-Dglucosamine + H+  (cytosol)
   Genes: H16_A3418

9. UDP-Nacetylenolpyruvoylgl ucosamine reductase (UAEPGR), EC 1.1.1.158
   Nicotinamide adenine dinucleotide phosphate -reduced + UDP-N-acetyl-3-(1-carboxyvinyl)-Dglucosamine + H+ → UDP-N-acetylmuramate + NADP+  (cytosol)
   Genes: H16_A3061

10. UDP-Nacetylglucosamine 4-epimerase (UDPACG), EC 5.1.3.7
   UDP-N-acetyl-D-glucosamine ⇌ UDP-N-acetyl-D-galactosamine  (cytosol)